One subsystem of AGORA2 Escherichia coli KTE45, a genome-scale metabolic model of Escherichia coli KTE45, version 2.01: 19 reactions and 36 genes.

1. UDPglucosamine 4-epimerase
   UDP-glucosamine <-> UDP-galactosamine  (cytosol)
   Genes: WGK_RS09855 or WP_001265443.1 or WGK_RS16515

2. Hexokinase (D-Glucosamine:ATP), EC 2.7.1.1, 2.7.1.8
   ATP + D-Glucosamine -> ADP + D-Glucosamine 6-phosphate + H+  (cytosol)
   Genes: WGK_RS09260 or WP_001207098.1

3. Glucosamine-6-Phosphate Deaminase, EC 3.5.99.6
   D-Glucosamine 6-phosphate + H2O -> D-Fructose 6-phosphate + Ammonium  (cytosol)
   Genes: WP_000766886.1 or WP_001237072.1 or WGK_RS16870

4. Glutamine-Fructose-6-Phosphate Transaminase, EC 2.6.1.16
   D-Fructose 6-phosphate + L-glutamine -> D-Glucosamine 6-phosphate + L-glutamate  (cytosol)
   Genes: 1169362.3.4484.peg

5. Phosphoacetylglucosamine Mutase, EC 5.4.2.3
   N-acetyl-D-glucosamine 6-phosphate(2-) <-> N-Acetyl-D-glucosamine 1-phosphate  (cytosol)
   Genes: WP_000816471.1 or WP_000090651.1 or WGK_RS20020

6. UDP-N-Acetylglucosamine Diphosphorylase, EC 2.7.7.23
   N-Acetyl-D-glucosamine 1-phosphate + H+ + UTP -> Diphosphate + UDP-N-acetyl-alpha-D-glucosamine(2-)  (cytosol)
   Genes: 1169362.3.4485_5_4.peg

7. UDP-N-acetylglucosamine 2-epimerase, EC 5.1.3.14
   UDP-N-acetyl-alpha-D-glucosamine(2-) <-> UDP-N-acetyl-D-mannosamine  (cytosol)
   Genes: WP_000723250.1 or WGK_RS05190 or WGK_RS01055 or WP_000866670.1

8. UDP-N-acetyl-D-mannosamine oxidoreductase, EC 1.1.1.336
   H2O + 2 NAD+ + UDP-N-acetyl-D-mannosamine -> 3 H+ + 2 NADH + UDP-N-acetyl-D-mannosaminouronate  (cytosol)
   Genes: WP_000006610.1 or WGK_RS01050

9. UDP-N-acetyl-D-glucosamine 2-epimerase (Hydrolysis), EC 3.2.1.183, 5.1.3.14, 5.1.3.7
   H2O + UDP-N-acetyl-alpha-D-glucosamine(2-) <-> N-acetyl-D-mannosamine + H+ + UDP  (cytosol)
   Genes: WP_000723250.1 or WGK_RS01055 or WP_000866670.1 or WGK_RS05190

10. N-acetylneuraminate synthase, EC 2.5.1.56, 4.1.3.19
   N-acetyl-D-mannosamine + H2O + Phosphoenolpyruvate -> N-acetylneuraminate + phosphate  (cytosol)
   Genes: WGK_RS05180 or WP_000066002.1

11. N-Acetylneuraminate lyase, EC 4.1.3.3
   N-acetylneuraminate -> N-acetyl-D-mannosamine + Pyruvate  (cytosol)
   Genes: (WP_000224714.1 or WGK_RS03865) or (WP_000224714.1 or WGK_RS03865)

12. N-Acetyl-D-Mannosamine Kinase, EC 2.7.1.60
   N-acetyl-D-mannosamine + ATP -> N-acetyl-D-mannosamine 6-phosphate(2-) + ADP + H+  (cytosol)
   Genes: WGK_RS03880 or WP_000209054.1

13. N-acetylmannosamine 6-phosphate epimerase, EC 5.1.3.9
   N-acetyl-D-mannosamine 6-phosphate(2-) <-> N-acetyl-D-glucosamine 6-phosphate(2-)  (cytosol)
   Genes: WGK_RS03875

14. N-Acetylglucosamine-6-Phosphate Deacetylase, EC 3.5.1.25
   N-acetyl-D-glucosamine 6-phosphate(2-) + H2O -> Acetate + D-Glucosamine 6-phosphate  (cytosol)
   Genes: WP_000271171.1 or WP_001337620.1 or WGK_RS16875

15. N-Acetyl-D-mannosamine 6-phosphate hydrolase
   N-acetyl-D-mannosamine + phosphate <-> N-acetyl-D-mannosamine 6-phosphate(2-) + H2O  (cytosol)
   Genes: WP_001350296.1

16. CMP Sialic Acid Synthase, EC 2.7.7.43
   N-acetylneuraminate + CTP -> CMP-N-acetyl-beta-neuraminate(2-) + Diphosphate  (cytosol)
   Genes: WGK_RS05185

17. UDP-N-Acetylglucosamine 4-Epimerase, EC 5.1.3.7
   UDP-N-acetyl-alpha-D-glucosamine(2-) <-> UDP-N-acetyl-D-galactosamine(2-)  (cytosol)
   Genes: (WGK_RS16515 or WP_000999476.1) or (WP_001265443.1 or WGK_RS09855 or WGK_RS16515)

18. UDP-N-acetylglucosamine acyltransferase, EC 2.3.1.129
   (R)-3-Hydroxytetradecanoyl-[acyl-carrier protein] + UDP-N-acetyl-alpha-D-glucosamine(2-) <-> acyl carrier protein + UDP-3-O-(3-hydroxytetradecanoyl)-N-acetylglucosamine  (cytosol)
   Genes: WP_000565966.1 or WGK_RS19020

19. UDP-N-acetylglucosamine 1-carboxyvinyltransferase (EC 2.5.1.7)
   Phosphoenolpyruvate + UDP-N-acetyl-alpha-D-glucosamine(2-) <-> phosphate + UDP-N-acetyl-3-O-(1-carboxyvinyl)-D-glucosamine  (cytosol)
   Genes: WGK_RS04010 or WP_000357259.1

Genes: WP_000816471.1, WP_000090651.1, WGK_RS20020, WGK_RS05180, WP_000066002.1, WP_000224714.1, WGK_RS03865, WP_000271171.1, WP_001337620.1, WGK_RS16875, WGK_RS03875, WGK_RS03880, WP_000209054.1, WP_001350296.1, WGK_RS05185, WGK_RS09855, WP_001265443.1, WGK_RS16515, WP_000766886.1, WP_001237072.1, WGK_RS16870, 1169362.3.4484.peg, WGK_RS09260, WP_001207098.1, WP_000006610.1, WGK_RS01050, WP_000723250.1, WGK_RS05190, WGK_RS01055, WP_000866670.1, WP_000999476.1, WP_000565966.1, WGK_RS19020, WGK_RS04010, WP_000357259.1, 1169362.3.4485_5_4.peg

Subsystem: Aminosugar metabolism